One subsystem of output_pathwaytools_IAI1 (PaulineGHG/aucomana), a genome-scale metabolic model of an organism or community that the file does not name: 5 reactions and 4 genes.

1. 2-isopropylmalate synthase
   3-methyl-2-oxobutanoate + H2O + acetyl-CoA → H+ + (2S)-2-isopropylmalate + CoA  (cytosol)
   Genes: ECIAI1_0075

2. 3-isopropylmalate dehydratase
   2-isopropylmaleate + H2O ⇌ (2S)-2-isopropylmalate  (cytosol)
   Genes: (ECIAI1_0073) or (ECIAI1_0072)

3. 3-isopropylmalate dehydrogenase
   (2R,3S)-3-isopropylmalate + NAD+ → (2S)-2-isopropyl-3-oxosuccinate + NADH + H+  (cytosol)
   Genes: ECIAI1_0074

4. 2-Oxo-4-methyl-3-carboxypentanoate decarboxylation
   H+ + (2S)-2-isopropyl-3-oxosuccinate → 4-methyl-2-oxopentanoate + CO2  (cytosol)

5. 3-isopropylmalate dehydratase
   (2R,3S)-3-isopropylmalate ⇌ 2-isopropylmaleate + H2O  (cytosol)
   Genes: (ECIAI1_0073) or (ECIAI1_0072)

Genes: ECIAI1_0075, ECIAI1_0074, ECIAI1_0073, ECIAI1_0072

Subsystem: 3-methylbutanol biosynthesis (engineered)